Fatty acid synthesis in Subdoligranulum variabile DSM 15176
Subsystem of AGORA 1.03 Subdoligranulum variabile DSM 15176, a genome-scale metabolic model of Subdoligranulum variabile DSM 15176. It holds 102 reactions and 24 genes.

1. 3-oxoacyl-[acyl-carrier-protein] synthase (n-C10:0) (3OAS100), EC 2.3.1.86
   proton + Malonyl-[acyl-carrier protein] + Octanoyl-ACP (n-C8:0ACP) => 3-Oxodecanoyl-[acyl-carrier protein] + acyl carrier protein + carbon dioxide  (cytosol)
   Genes: (411471.5.peg.1215 and 411471.5.peg.1219) or (411471.5.peg.4288 and 411471.5.peg.4292)

2. 3-oxoacyl-[acyl-carrier-protein] reductase (n-C10:0) (3OAR100), EC 1.1.1.100, 2.3.1.-, 2.3.1.85
   3-Oxodecanoyl-[acyl-carrier protein] + proton + Nicotinamide adenine dinucleotide phosphate - reduced <=> (R)-3-Hydroxydecanoyl-[acyl-carrier protein] + Nicotinamide adenine dinucleotide phosphate  (cytosol)
   Genes: 411471.5.peg.1216 or 411471.5.peg.1293 or 411471.5.peg.1310 or 411471.5.peg.1637 or 411471.5.peg.3588 or 411471.5.peg.3886 or 411471.5.peg.4289 or 411471.5.peg.4366 or 411471.5.peg.4383 or 411471.5.peg.4692 or 411471.5.peg.545 or 411471.5.peg.842

3. 3-hydroxyacyl-[acyl-carrier-protein] dehydratase (n-C10:0) (3HAD100), EC 2.3.1.-, 2.3.1.85, 2.3.1.86
   (R)-3-Hydroxydecanoyl-[acyl-carrier protein] => Water + trans-Dec-2-enoyl-[acyl-carrier protein]  (cytosol)
   Genes: 411471.5.peg.1214 or 411471.5.peg.4287

4. acyl-[acyl-carrier-protein] synthetase  (n-C12:0) (AACPS7), EC 6.2.1.
   acyl carrier protein + ATP + laurate => AMP + Dodecanoyl-ACP (n-C12:0ACP) + Diphosphate  (cytosol)

5. 3-oxoacyl-[acyl-carrier-protein] synthase (n-C14:0) (3OAS140), EC 2.3.1.86
   Dodecanoyl-ACP (n-C12:0ACP) + proton + Malonyl-[acyl-carrier protein] => 3-Oxotetradecanoyl-[acyl-carrier protein] + acyl carrier protein + carbon dioxide  (cytosol)
   Genes: (411471.5.peg.1215 and 411471.5.peg.1219) or (411471.5.peg.4288 and 411471.5.peg.4292)

6. 3-oxoacyl-[acyl-carrier-protein] reductase (n-C14:0) (3OAR140), EC 1.1.1.100, 2.3.1.-, 2.3.1.85
   3-Oxotetradecanoyl-[acyl-carrier protein] + proton + Nicotinamide adenine dinucleotide phosphate - reduced <=> (R)-3-Hydroxytetradecanoyl-[acyl-carrier protein] + Nicotinamide adenine dinucleotide phosphate  (cytosol)
   Genes: 411471.5.peg.1216 or 411471.5.peg.1293 or 411471.5.peg.1310 or 411471.5.peg.1637 or 411471.5.peg.3588 or 411471.5.peg.3886 or 411471.5.peg.4289 or 411471.5.peg.4366 or 411471.5.peg.4383 or 411471.5.peg.4692 or 411471.5.peg.545 or 411471.5.peg.842

7. 3-hydroxyacyl-[acyl-carrier-protein] dehydratase (n-C14:0) (3HAD140), EC 2.3.1.-, 2.3.1.85, 2.3.1.86
   (R)-3-Hydroxytetradecanoyl-[acyl-carrier protein] => Water + trans-Tetradec-2-enoyl-[acyl-carrier protein]  (cytosol)
   Genes: 411471.5.peg.1214 or 411471.5.peg.4287

8. 10-methyl-undecanoyl-ACPmalonyl-[acyl-carrier-protein] C-acyltransferase (decarboxylating) (3OAS10M11)
   10-methyl-undecanoyl-ACP + proton + Malonyl-[acyl-carrier protein] => 12-methyl-3-oxo-tridecanoyl-ACP + acyl carrier protein + carbon dioxide  (cytosol)
   Genes: (411471.5.peg.1215 and 411471.5.peg.1219) or (411471.5.peg.4288 and 411471.5.peg.4292)

9. 12-methyl-3-oxo-tridecanoyl-ACPNADP+ oxidoreductase (3OAR12M13)
   12-methyl-3-oxo-tridecanoyl-ACP + proton + Nicotinamide adenine dinucleotide phosphate - reduced <=> 12-methyl-3-hydroxy-tridecanoyl-ACP + Nicotinamide adenine dinucleotide phosphate  (cytosol)
   Genes: 411471.5.peg.1216 or 411471.5.peg.1293 or 411471.5.peg.1310 or 411471.5.peg.1637 or 411471.5.peg.3588 or 411471.5.peg.3886 or 411471.5.peg.4289 or 411471.5.peg.4366 or 411471.5.peg.4383 or 411471.5.peg.4692 or 411471.5.peg.545 or 411471.5.peg.842

10. 12-methyl-3-hydroxy-tridecanoyl-ACP hydro-lyase (3HAD12M13)
   12-methyl-3-hydroxy-tridecanoyl-ACP => 12-methyl-trans-tridec-2-enoyl-ACP + Water  (cytosol)
   Genes: 411471.5.peg.1214 or 411471.5.peg.4287

11. 10-methyl-dodecanoyl-ACPmalonyl-[acyl-carrier-protein] C-acyltransferase (decarboxylating) (3OAS10M12)
   10-methyl-dodecanoyl-ACP + proton + Malonyl-[acyl-carrier protein] => 12-methyl-3-oxo-tetra-decanoyl-ACP + acyl carrier protein + carbon dioxide  (cytosol)
   Genes: (411471.5.peg.1215 and 411471.5.peg.1219) or (411471.5.peg.4288 and 411471.5.peg.4292)

12. 12-methyl-3-oxo-tetra-decanoyl-ACPNADP+ oxidoreductase (3OAR12M14)
   12-methyl-3-oxo-tetra-decanoyl-ACP + proton + Nicotinamide adenine dinucleotide phosphate - reduced <=> 12-methyl-3-hydroxy-tetra-decanoyl-ACP + Nicotinamide adenine dinucleotide phosphate  (cytosol)
   Genes: 411471.5.peg.1216 or 411471.5.peg.1293 or 411471.5.peg.1310 or 411471.5.peg.1637 or 411471.5.peg.3588 or 411471.5.peg.3886 or 411471.5.peg.4289 or 411471.5.peg.4366 or 411471.5.peg.4383 or 411471.5.peg.4692 or 411471.5.peg.545 or 411471.5.peg.842

13. 12-methyl-3-hydroxy-tetra-decanoyl-ACP hydro-lyase (3HAD12M14)
   12-methyl-3-hydroxy-tetra-decanoyl-ACP => 12-methyl-trans-tetra-dec-2-enoyl-ACP + Water  (cytosol)
   Genes: 411471.5.peg.1214 or 411471.5.peg.4287

14. 11-methyl-dodecanoyl-ACPmalonyl-[acyl-carrier-protein] C-acyltransferase (decarboxylating) (3OAS11M12)
   11-methyl-dodecanoyl-ACP + proton + Malonyl-[acyl-carrier protein] => 13-methyl-3-oxo-tetra-decanoyl-ACP + acyl carrier protein + carbon dioxide  (cytosol)
   Genes: (411471.5.peg.1215 and 411471.5.peg.1219) or (411471.5.peg.4288 and 411471.5.peg.4292)

15. 13-methyl-3-oxo-tetra-decanoyl-ACPNADP+ oxidoreductase (3OAR13M14)
   13-methyl-3-oxo-tetra-decanoyl-ACP + proton + Nicotinamide adenine dinucleotide phosphate - reduced <=> 13-methyl-3-hydroxy-tetra-decanoyl-ACP + Nicotinamide adenine dinucleotide phosphate  (cytosol)
   Genes: 411471.5.peg.1216 or 411471.5.peg.1293 or 411471.5.peg.1310 or 411471.5.peg.1637 or 411471.5.peg.3588 or 411471.5.peg.3886 or 411471.5.peg.4289 or 411471.5.peg.4366 or 411471.5.peg.4383 or 411471.5.peg.4692 or 411471.5.peg.545 or 411471.5.peg.842

16. 13-methyl-3-hydroxy-tetra-decanoyl-ACP hydro-lyase (3HAD13M14)
   13-methyl-3-hydroxy-tetra-decanoyl-ACP => 13-methyl-trans-tetra-dec-2-enoyl-ACP + Water  (cytosol)
   Genes: 411471.5.peg.1214 or 411471.5.peg.4287

17. 3-oxoacyl-[acyl-carrier-protein] synthase (n-C12:0) (3OAS120), EC 2.3.1.86
   Decanoyl-ACP (n-C10:0ACP) + proton + Malonyl-[acyl-carrier protein] => 3-Oxododecanoyl-[acyl-carrier protein] + acyl carrier protein + carbon dioxide  (cytosol)
   Genes: (411471.5.peg.1215 and 411471.5.peg.1219) or (411471.5.peg.4288 and 411471.5.peg.4292)

18. 3-oxoacyl-[acyl-carrier-protein] reductase (n-C12:0) (3OAR120), EC 1.1.1.100, 2.3.1.-, 2.3.1.85
   3-Oxododecanoyl-[acyl-carrier protein] + proton + Nicotinamide adenine dinucleotide phosphate - reduced <=> (R)-3-Hydroxydodecanoyl-[acyl-carrier protein] + Nicotinamide adenine dinucleotide phosphate  (cytosol)
   Genes: 411471.5.peg.1216 or 411471.5.peg.1293 or 411471.5.peg.1310 or 411471.5.peg.1637 or 411471.5.peg.3588 or 411471.5.peg.3886 or 411471.5.peg.4289 or 411471.5.peg.4366 or 411471.5.peg.4383 or 411471.5.peg.4692 or 411471.5.peg.545 or 411471.5.peg.842

19. 3-hydroxyacyl-[acyl-carrier-protein] dehydratase (n-C12:0) (3HAD120), EC 2.3.1.-, 2.3.1.85, 2.3.1.86
   (R)-3-Hydroxydodecanoyl-[acyl-carrier protein] => Water + trans-Dodec-2-enoyl-[acyl-carrier protein]  (cytosol)
   Genes: 411471.5.peg.1214 or 411471.5.peg.4287

20. 12-methyl-tridecanoyl-ACPmalonyl-[acyl-carrier-protein] C-acyltransferase (decarboxylating) (3OAS12M13)
   12-methyl-tridecanoyl-ACP + proton + Malonyl-[acyl-carrier protein] => 14-methyl-3-oxo-pentadecanoyl-ACP + acyl carrier protein + carbon dioxide  (cytosol)
   Genes: (411471.5.peg.1215 and 411471.5.peg.1219) or (411471.5.peg.4288 and 411471.5.peg.4292)

21. 14-methyl-3-oxo-pentadecanoyl-ACPNADP+ oxidoreductase (3OAR14M15)
   14-methyl-3-oxo-pentadecanoyl-ACP + proton + Nicotinamide adenine dinucleotide phosphate - reduced <=> 14-methyl-3-hydroxy-pentadecanoyl-ACP + Nicotinamide adenine dinucleotide phosphate  (cytosol)
   Genes: 411471.5.peg.1216 or 411471.5.peg.1293 or 411471.5.peg.1310 or 411471.5.peg.1637 or 411471.5.peg.3588 or 411471.5.peg.3886 or 411471.5.peg.4289 or 411471.5.peg.4366 or 411471.5.peg.4383 or 411471.5.peg.4692 or 411471.5.peg.545 or 411471.5.peg.842

22. 14-methyl-3-hydroxy-pentadecanoyl-ACP hydro-lyase (3HAD14M15)
   14-methyl-3-hydroxy-pentadecanoyl-ACP => 14-methyl-trans-pentadec-2-enoyl-ACP + Water  (cytosol)
   Genes: 411471.5.peg.1214 or 411471.5.peg.4287

23. 12-methyl-tetra-decanoyl-ACPmalonyl-[acyl-carrier-protein] C-acyltransferase (decarboxylating) (3OAS12M14)
   12-methyl-tetra-decanoyl-ACP + proton + Malonyl-[acyl-carrier protein] => 14-methyl-3-oxo-hexa-decanoyl-ACP + acyl carrier protein + carbon dioxide  (cytosol)
   Genes: (411471.5.peg.1215 and 411471.5.peg.1219) or (411471.5.peg.4288 and 411471.5.peg.4292)

24. 14-methyl-3-oxo-hexa-decanoyl-ACPNADP+ oxidoreductase (3OAR14M16)
   14-methyl-3-oxo-hexa-decanoyl-ACP + proton + Nicotinamide adenine dinucleotide phosphate - reduced <=> 14-methyl-3-hydroxy-hexa-decanoyl-ACP + Nicotinamide adenine dinucleotide phosphate  (cytosol)
   Genes: 411471.5.peg.1216 or 411471.5.peg.1293 or 411471.5.peg.1310 or 411471.5.peg.1637 or 411471.5.peg.3588 or 411471.5.peg.3886 or 411471.5.peg.4289 or 411471.5.peg.4366 or 411471.5.peg.4383 or 411471.5.peg.4692 or 411471.5.peg.545 or 411471.5.peg.842

25. 14-methyl-3-hydroxy-hexa-decanoyl-ACP hydro-lyase (3HAD14M16)
   14-methyl-3-hydroxy-hexa-decanoyl-ACP => 14-methyl-trans-hexa-dec-2-enoyl-ACP + Water  (cytosol)
   Genes: 411471.5.peg.1214 or 411471.5.peg.4287

26. 13-methyl-tetra-decanoyl-ACPmalonyl-[acyl-carrier-protein] C-acyltransferase (decarboxylating) (3OAS13M14)
   13-methyl-tetra-decanoyl-ACP + proton + Malonyl-[acyl-carrier protein] => 15-methyl-3-oxo-hexa-decanoyl-ACP + acyl carrier protein + carbon dioxide  (cytosol)
   Genes: (411471.5.peg.1215 and 411471.5.peg.1219) or (411471.5.peg.4288 and 411471.5.peg.4292)

27. 15-methyl-3-oxo-hexa-decanoyl-ACPNADP+ oxidoreductase (3OAR15M16)
   15-methyl-3-oxo-hexa-decanoyl-ACP + proton + Nicotinamide adenine dinucleotide phosphate - reduced <=> 15-methyl-3-hydroxy-hexa-decanoyl-ACP + Nicotinamide adenine dinucleotide phosphate  (cytosol)
   Genes: 411471.5.peg.1216 or 411471.5.peg.1293 or 411471.5.peg.1310 or 411471.5.peg.1637 or 411471.5.peg.3588 or 411471.5.peg.3886 or 411471.5.peg.4289 or 411471.5.peg.4366 or 411471.5.peg.4383 or 411471.5.peg.4692 or 411471.5.peg.545 or 411471.5.peg.842

28. 15-methyl-3-hydroxy-hexa-decanoyl-ACP hydro-lyase (3HAD15M16)
   15-methyl-3-hydroxy-hexa-decanoyl-ACP => 15-methyl-trans-hexa-dec-2-enoyl-ACP + Water  (cytosol)
   Genes: 411471.5.peg.1214 or 411471.5.peg.4287

29. 3-oxoacyl-[acyl-carrier-protein] synthase (n-C16:0) (3OAS160), EC 2.3.1.86
   proton + Malonyl-[acyl-carrier protein] + Myristoyl-ACP (n-C14:0ACP) => 3-Oxohexadecanoyl-[acyl-carrier protein] + acyl carrier protein + carbon dioxide  (cytosol)
   Genes: (411471.5.peg.1215 and 411471.5.peg.1219) or (411471.5.peg.4288 and 411471.5.peg.4292)

30. 3-oxoacyl-[acyl-carrier-protein] reductase (n-C16:0) (3OAR160), EC 1.1.1.100, 2.3.1.-, 2.3.1.85
   3-Oxohexadecanoyl-[acyl-carrier protein] + proton + Nicotinamide adenine dinucleotide phosphate - reduced <=> R-3-hydroxypalmitoyl-[acyl-carrier protein] + Nicotinamide adenine dinucleotide phosphate  (cytosol)
   Genes: 411471.5.peg.1216 or 411471.5.peg.1293 or 411471.5.peg.1310 or 411471.5.peg.1637 or 411471.5.peg.3588 or 411471.5.peg.3886 or 411471.5.peg.4289 or 411471.5.peg.4366 or 411471.5.peg.4383 or 411471.5.peg.4692 or 411471.5.peg.545 or 411471.5.peg.842

31. 3-hydroxyacyl-[acyl-carrier-protein] dehydratase (n-C16:0) (3HAD160), EC 2.3.1.-, 2.3.1.85, 2.3.1.86
   R-3-hydroxypalmitoyl-[acyl-carrier protein] => Water + trans-Hexadec-2-enoyl-[acyl-carrier protein]  (cytosol)
   Genes: 411471.5.peg.1214 or 411471.5.peg.4287

32. 3-oxoacyl-[acyl-carrier-protein] synthase (n-C18:0) (3OAS180), EC 2.3.1.41
   proton + Malonyl-[acyl-carrier protein] + Palmitoyl-ACP (n-C16:0ACP) => 3-Oxooctadecanoyl-[acyl-carrier protein] + acyl carrier protein + carbon dioxide  (cytosol)
   Genes: (411471.5.peg.1215 and 411471.5.peg.1219) or (411471.5.peg.4288 and 411471.5.peg.4292)

33. 3-oxoacyl-[acyl-carrier-protein] reductase (n-C18:0) (3OAR180), EC 1.1.1.100
   3-Oxooctadecanoyl-[acyl-carrier protein] + proton + Nicotinamide adenine dinucleotide phosphate - reduced <=> (R)-3-Hydroxyoctadecanoyl-[acyl-carrier protein] + Nicotinamide adenine dinucleotide phosphate  (cytosol)
   Genes: 411471.5.peg.1216 or 411471.5.peg.1293 or 411471.5.peg.1310 or 411471.5.peg.1637 or 411471.5.peg.3588 or 411471.5.peg.3886 or 411471.5.peg.4289 or 411471.5.peg.4366 or 411471.5.peg.4383 or 411471.5.peg.4692 or 411471.5.peg.545 or 411471.5.peg.842

34. 3-hydroxyacyl-[acyl-carrier-protein] dehydratase (n-C18:0) (3HAD180), EC 2.3.1.-, 4.2.1.-, 4.2.1.61
   (R)-3-Hydroxyoctadecanoyl-[acyl-carrier protein] => Water + trans-octadec-2-enoyl-[acyl-carrier protein]  (cytosol)
   Genes: 411471.5.peg.1214 or 411471.5.peg.4287

35. 2-methylpropionyl-ACPmalonyl-[acyl-carrier-protein] C-acyltransferase (decarboxylating) (3OAS2M3)
   2-methylpropionyl-ACP,isobutyryl-ACP + proton + Malonyl-[acyl-carrier protein] => 4-methyl-3-oxo-pentanoyl-ACP + acyl carrier protein + carbon dioxide  (cytosol)
   Genes: (411471.5.peg.1215 and 411471.5.peg.1219) or (411471.5.peg.4288 and 411471.5.peg.4292)

36. 4-methyl-3-oxo-pentanoyl-ACPNADP+ oxidoreductase (3OAR4M5)
   4-methyl-3-oxo-pentanoyl-ACP + proton + Nicotinamide adenine dinucleotide phosphate - reduced <=> 4-methyl-3-hydroxy-pentanoyl-ACP + Nicotinamide adenine dinucleotide phosphate  (cytosol)
   Genes: 411471.5.peg.1216 or 411471.5.peg.1293 or 411471.5.peg.1310 or 411471.5.peg.1637 or 411471.5.peg.3588 or 411471.5.peg.3886 or 411471.5.peg.4289 or 411471.5.peg.4366 or 411471.5.peg.4383 or 411471.5.peg.4692 or 411471.5.peg.545 or 411471.5.peg.842

37. 4-methyl-3-hydroxy-pentanoyl-ACP hydro-lyase (3HAD4M5)
   4-methyl-3-hydroxy-pentanoyl-ACP => 4-methyl-trans-pent-2-enoyl-ACP + Water  (cytosol)
   Genes: 411471.5.peg.1214 or 411471.5.peg.4287

38. 3-methylbutanoyl-ACPmalonyl-[acyl-carrier-protein] C-acyltransferase (decarboxylating) (3OAS3M4)
   3-methylbutanoyl-ACP,isovaleryl-ACP + proton + Malonyl-[acyl-carrier protein] => 5-methyl-3-oxo-hexanoyl-ACP + acyl carrier protein + carbon dioxide  (cytosol)
   Genes: (411471.5.peg.1215 and 411471.5.peg.1219) or (411471.5.peg.4288 and 411471.5.peg.4292)

39. 5-methyl-3-oxo-hexanoyl-ACPNADP+ oxidoreductase (3OAR5M6)
   5-methyl-3-oxo-hexanoyl-ACP + proton + Nicotinamide adenine dinucleotide phosphate - reduced <=> 5-methyl-3-hydroxy-hexanoyl-ACP + Nicotinamide adenine dinucleotide phosphate  (cytosol)
   Genes: 411471.5.peg.1216 or 411471.5.peg.1293 or 411471.5.peg.1310 or 411471.5.peg.1637 or 411471.5.peg.3588 or 411471.5.peg.3886 or 411471.5.peg.4289 or 411471.5.peg.4366 or 411471.5.peg.4383 or 411471.5.peg.4692 or 411471.5.peg.545 or 411471.5.peg.842

40. 5-methyl-3-hydroxy-hexanoyl-ACP hydro-lyase (3HAD5M6)
   5-methyl-3-hydroxy-hexanoyl-ACP => 5-methyl-trans-hex-2-enoyl-ACP + Water  (cytosol)
   Genes: 411471.5.peg.1214 or 411471.5.peg.4287

41. 4-methyl-3-oxo-hexanoyl-ACPmalonyl-[acyl-carrier-protein] C-acyltransferase (decarboxylating) (3OAS4M3O6)
   2-methylbutanoyl-ACP,2-methylbutyryl-ACP + proton + Malonyl-[acyl-carrier protein] => 4-methyl-3-oxo-hexanoyl-ACP + acyl carrier protein + carbon dioxide  (cytosol)
   Genes: (411471.5.peg.1215 and 411471.5.peg.1219) or (411471.5.peg.4288 and 411471.5.peg.4292)

42. 4-methyl-3-oxo-hexanoyl-ACPNADP+ oxidoreductase (3OAR4M6)
   4-methyl-3-oxo-hexanoyl-ACP + proton + Nicotinamide adenine dinucleotide phosphate - reduced <=> 4-methyl-3-hydroxy-hexanoyl-ACP + Nicotinamide adenine dinucleotide phosphate  (cytosol)
   Genes: 411471.5.peg.1216 or 411471.5.peg.1293 or 411471.5.peg.1310 or 411471.5.peg.1637 or 411471.5.peg.3588 or 411471.5.peg.3886 or 411471.5.peg.4289 or 411471.5.peg.4366 or 411471.5.peg.4383 or 411471.5.peg.4692 or 411471.5.peg.545 or 411471.5.peg.842

43. 4-methyl-3-hydroxy-hexanoyl-ACP hydro-lyase (3HAD4M6)
   4-methyl-3-hydroxy-hexanoyl-ACP => 4-methyl-trans-hex-2-enoyl-ACP + Water  (cytosol)
   Genes: 411471.5.peg.1214 or 411471.5.peg.4287

44. 4-methyl-pentanoyl-ACPmalonyl-[acyl-carrier-protein] C-acyltransferase (decarboxylating) (3OAS4M5)
   4-methyl-pentanoyl-ACP + proton + Malonyl-[acyl-carrier protein] => 6-methyl-3-oxo-heptanoyl-ACP + acyl carrier protein + carbon dioxide  (cytosol)
   Genes: (411471.5.peg.1215 and 411471.5.peg.1219) or (411471.5.peg.4288 and 411471.5.peg.4292)

45. 6-methyl-3-oxo-heptanoyl-ACPNADP+ oxidoreductase (3OAR6M7)
   6-methyl-3-oxo-heptanoyl-ACP + proton + Nicotinamide adenine dinucleotide phosphate - reduced <=> 6-methyl-3-hydroxy-heptanoyl-ACP + Nicotinamide adenine dinucleotide phosphate  (cytosol)
   Genes: 411471.5.peg.1216 or 411471.5.peg.1293 or 411471.5.peg.1310 or 411471.5.peg.1637 or 411471.5.peg.3588 or 411471.5.peg.3886 or 411471.5.peg.4289 or 411471.5.peg.4366 or 411471.5.peg.4383 or 411471.5.peg.4692 or 411471.5.peg.545 or 411471.5.peg.842

46. 6-methyl-3-hydroxy-heptanoyl-ACP hydro-lyase (3HAD6M7)
   6-methyl-3-hydroxy-heptanoyl-ACP => 6-methyl-trans-hept-2-enoyl-ACP + Water  (cytosol)
   Genes: 411471.5.peg.1214 or 411471.5.peg.4287

47. 4-methyl-hexanoyl-ACPmalonyl-[acyl-carrier-protein] C-acyltransferase (decarboxylating) (3OAS4M6)
   4-methyl-hexanoyl-ACP + proton + Malonyl-[acyl-carrier protein] => 6-methyl-3-oxo-octanoyl-ACP + acyl carrier protein + carbon dioxide  (cytosol)
   Genes: (411471.5.peg.1215 and 411471.5.peg.1219) or (411471.5.peg.4288 and 411471.5.peg.4292)

48. 6-methyl-3-oxo-octanoyl-ACPNADP+ oxidoreductase (3OAR6M8)
   6-methyl-3-oxo-octanoyl-ACP + proton + Nicotinamide adenine dinucleotide phosphate - reduced <=> 6-methyl-3-hydroxy-octanoyl-ACP + Nicotinamide adenine dinucleotide phosphate  (cytosol)
   Genes: 411471.5.peg.1216 or 411471.5.peg.1293 or 411471.5.peg.1310 or 411471.5.peg.1637 or 411471.5.peg.3588 or 411471.5.peg.3886 or 411471.5.peg.4289 or 411471.5.peg.4366 or 411471.5.peg.4383 or 411471.5.peg.4692 or 411471.5.peg.545 or 411471.5.peg.842

49. 6-methyl-3-hydroxy-octanoyl-ACP hydro-lyase (3HAD6M8)
   6-methyl-3-hydroxy-octanoyl-ACP => 6-methyl-trans-oct-2-enoyl-ACP + Water  (cytosol)
   Genes: 411471.5.peg.1214 or 411471.5.peg.4287

50. 5-methyl-hexanoyl-ACPmalonyl-[acyl-carrier-protein] C-acyltransferase (decarboxylating) (3OAS5M6)
   5-methyl-hexanoyl-ACP + proton + Malonyl-[acyl-carrier protein] => 7-methyl-3-oxo-octanoyl-ACP + acyl carrier protein + carbon dioxide  (cytosol)
   Genes: (411471.5.peg.1215 and 411471.5.peg.1219) or (411471.5.peg.4288 and 411471.5.peg.4292)

51. 7-methyl-3-oxo-octanoyl-ACPNADP+ oxidoreductase (3OAR7M8)
   7-methyl-3-oxo-octanoyl-ACP + proton + Nicotinamide adenine dinucleotide phosphate - reduced <=> 7-methyl-3-hydroxy-octanoyl-ACP + Nicotinamide adenine dinucleotide phosphate  (cytosol)
   Genes: 411471.5.peg.1216 or 411471.5.peg.1293 or 411471.5.peg.1310 or 411471.5.peg.1637 or 411471.5.peg.3588 or 411471.5.peg.3886 or 411471.5.peg.4289 or 411471.5.peg.4366 or 411471.5.peg.4383 or 411471.5.peg.4692 or 411471.5.peg.545 or 411471.5.peg.842

52. 7-methyl-3-hydroxy-octanoyl-ACP hydro-lyase (3HAD7M8)
   7-methyl-3-hydroxy-octanoyl-ACP => 7-methyl-trans-oct-2-enoyl-ACP + Water  (cytosol)
   Genes: 411471.5.peg.1214 or 411471.5.peg.4287

53. 3-oxoacyl-[acyl-carrier-protein] synthase (n-C6:0) (3OAS60), EC 2.3.1.86
   Butyryl-ACP (n-C4:0ACP) + proton + Malonyl-[acyl-carrier protein] => 3-Oxohexanoyl-[acyl-carrier protein] + acyl carrier protein + carbon dioxide  (cytosol)
   Genes: (411471.5.peg.1215 and 411471.5.peg.1219) or (411471.5.peg.4288 and 411471.5.peg.4292)

54. 3-oxoacyl-[acyl-carrier-protein] reductase (n-C6:0) (3OAR60), EC 1.1.1.100, 2.3.1.-, 2.3.1.85
   3-Oxohexanoyl-[acyl-carrier protein] + proton + Nicotinamide adenine dinucleotide phosphate - reduced <=> (R)-3-Hydroxyhexanoyl-[acyl-carrier protein] + Nicotinamide adenine dinucleotide phosphate  (cytosol)
   Genes: 411471.5.peg.1216 or 411471.5.peg.1293 or 411471.5.peg.1310 or 411471.5.peg.1637 or 411471.5.peg.3588 or 411471.5.peg.3886 or 411471.5.peg.4289 or 411471.5.peg.4366 or 411471.5.peg.4383 or 411471.5.peg.4692 or 411471.5.peg.545 or 411471.5.peg.842

55. 3-hydroxyacyl-[acyl-carrier-protein] dehydratase (n-C6:0) (3HAD60), EC 2.3.1.-, 2.3.1.85, 2.3.1.86
   (R)-3-Hydroxyhexanoyl-[acyl-carrier protein] => Water + trans-Hex-2-enoyl-[acyl-carrier protein]  (cytosol)
   Genes: 411471.5.peg.1214 or 411471.5.peg.4287

56. 6-methyl-heptanoyl-ACPmalonyl-[acyl-carrier-protein] C-acyltransferase (decarboxylating) (3OAS6M7)
   6-methyl-heptanoyl-ACP + proton + Malonyl-[acyl-carrier protein] => 8-methyl-3-oxo-nonanoyl-ACP + acyl carrier protein + carbon dioxide  (cytosol)
   Genes: (411471.5.peg.1215 and 411471.5.peg.1219) or (411471.5.peg.4288 and 411471.5.peg.4292)

57. 8-methyl-3-oxo-nonanoyl-ACPNADP+ oxidoreductase (3OAR8M9)
   8-methyl-3-oxo-nonanoyl-ACP + proton + Nicotinamide adenine dinucleotide phosphate - reduced <=> 8-methyl-3-hydroxy-nonanoyl-ACP + Nicotinamide adenine dinucleotide phosphate  (cytosol)
   Genes: 411471.5.peg.1216 or 411471.5.peg.1293 or 411471.5.peg.1310 or 411471.5.peg.1637 or 411471.5.peg.3588 or 411471.5.peg.3886 or 411471.5.peg.4289 or 411471.5.peg.4366 or 411471.5.peg.4383 or 411471.5.peg.4692 or 411471.5.peg.545 or 411471.5.peg.842

58. 8-methyl-3-hydroxy-nonanoyl-ACP hydro-lyase (3HAD8M9)
   8-methyl-3-hydroxy-nonanoyl-ACP => 8-methyl-trans-non-2-enoyl-ACP + Water  (cytosol)
   Genes: 411471.5.peg.1214 or 411471.5.peg.4287

59. 6-methyl-octanoyl-ACPmalonyl-[acyl-carrier-protein] C-acyltransferase (decarboxylating) (3OAS6M8)
   6-methyl-octanoyl-ACP + proton + Malonyl-[acyl-carrier protein] => 8-methyl-3-oxo-decanoyl-ACP + acyl carrier protein + carbon dioxide  (cytosol)
   Genes: (411471.5.peg.1215 and 411471.5.peg.1219) or (411471.5.peg.4288 and 411471.5.peg.4292)

60. 8-methyl-3-oxo-decanoyl-ACPNADP+ oxidoreductase (3OAR8M10)
   8-methyl-3-oxo-decanoyl-ACP + proton + Nicotinamide adenine dinucleotide phosphate - reduced <=> 8-methyl-3-hydroxy-decanoyl-ACP + Nicotinamide adenine dinucleotide phosphate  (cytosol)
   Genes: 411471.5.peg.1216 or 411471.5.peg.1293 or 411471.5.peg.1310 or 411471.5.peg.1637 or 411471.5.peg.3588 or 411471.5.peg.3886 or 411471.5.peg.4289 or 411471.5.peg.4366 or 411471.5.peg.4383 or 411471.5.peg.4692 or 411471.5.peg.545 or 411471.5.peg.842

61. 8-methyl-3-hydroxy-decanoyl-ACP hydro-lyase (3HAD8M10)
   8-methyl-3-hydroxy-decanoyl-ACP => 8-methyl-trans-dec-2-enoyl-ACP + Water  (cytosol)
   Genes: 411471.5.peg.1214 or 411471.5.peg.4287

62. 7-methyl-octanoyl-ACPmalonyl-[acyl-carrier-protein] C-acyltransferase (decarboxylating) (3OAS7M8)
   7-methyl-octanoyl-ACP + proton + Malonyl-[acyl-carrier protein] => 9-methyl-3-oxo-decanoyl-ACP + acyl carrier protein + carbon dioxide  (cytosol)
   Genes: (411471.5.peg.1215 and 411471.5.peg.1219) or (411471.5.peg.4288 and 411471.5.peg.4292)

63. 9-methyl-3-oxo-decanoyl-ACPNADP+ oxidoreductase (3OAR9M10)
   9-methyl-3-oxo-decanoyl-ACP + proton + Nicotinamide adenine dinucleotide phosphate - reduced <=> 9-methyl-3-hydroxy-decanoyl-ACP + Nicotinamide adenine dinucleotide phosphate  (cytosol)
   Genes: 411471.5.peg.1216 or 411471.5.peg.1293 or 411471.5.peg.1310 or 411471.5.peg.1637 or 411471.5.peg.3588 or 411471.5.peg.3886 or 411471.5.peg.4289 or 411471.5.peg.4366 or 411471.5.peg.4383 or 411471.5.peg.4692 or 411471.5.peg.545 or 411471.5.peg.842

64. 9-methyl-3-hydroxy-decanoyl-ACP hydro-lyase (3HAD9M10)
   9-methyl-3-hydroxy-decanoyl-ACP => 9-methyl-trans-dec-2-enoyl-ACP + Water  (cytosol)
   Genes: 411471.5.peg.1214 or 411471.5.peg.4287

65. 3-oxoacyl-[acyl-carrier-protein] synthase (n-C8:0) (3OAS80), EC 2.3.1.86
   proton + Hexanoyl-ACP (n-C6:0ACP) + Malonyl-[acyl-carrier protein] => 3-Oxooctanoyl-[acyl-carrier protein] + acyl carrier protein + carbon dioxide  (cytosol)
   Genes: (411471.5.peg.1215 and 411471.5.peg.1219) or (411471.5.peg.4288 and 411471.5.peg.4292)

66. 3-oxoacyl-[acyl-carrier-protein] reductase (n-C8:0) (3OAR80), EC 1.1.1.100, 2.3.1.-, 2.3.1.85
   3-Oxooctanoyl-[acyl-carrier protein] + proton + Nicotinamide adenine dinucleotide phosphate - reduced <=> (R)-3-Hydroxyoctanoyl-[acyl-carrier protein] + Nicotinamide adenine dinucleotide phosphate  (cytosol)
   Genes: 411471.5.peg.1216 or 411471.5.peg.1293 or 411471.5.peg.1310 or 411471.5.peg.1637 or 411471.5.peg.3588 or 411471.5.peg.3886 or 411471.5.peg.4289 or 411471.5.peg.4366 or 411471.5.peg.4383 or 411471.5.peg.4692 or 411471.5.peg.545 or 411471.5.peg.842

67. 3-hydroxyacyl-[acyl-carrier-protein] dehydratase (n-C8:0) (3HAD80), EC 2.3.1.-, 2.3.1.85, 2.3.1.86
   (R)-3-Hydroxyoctanoyl-[acyl-carrier protein] => Water + trans-Oct-2-enoyl-[acyl-carrier protein]  (cytosol)
   Genes: 411471.5.peg.1214 or 411471.5.peg.4287

68. 8-methyl-decanoyl-ACPmalonyl-[acyl-carrier-protein] C-acyltransferase (decarboxylating) (3OAS8M10)
   8-methyl-decanoyl-ACP + proton + Malonyl-[acyl-carrier protein] => 10-methyl-3-oxo-dodecanoyl-ACP + acyl carrier protein + carbon dioxide  (cytosol)
   Genes: (411471.5.peg.1215 and 411471.5.peg.1219) or (411471.5.peg.4288 and 411471.5.peg.4292)

69. 10-methyl-3-oxo-dodecanoyl-ACPNADP+ oxidoreductase (3OAR10M12)
   10-methyl-3-oxo-dodecanoyl-ACP + proton + Nicotinamide adenine dinucleotide phosphate - reduced <=> 10-methyl-3-hydroxy-dodecanoyl-ACP + Nicotinamide adenine dinucleotide phosphate  (cytosol)
   Genes: 411471.5.peg.1216 or 411471.5.peg.1293 or 411471.5.peg.1310 or 411471.5.peg.1637 or 411471.5.peg.3588 or 411471.5.peg.3886 or 411471.5.peg.4289 or 411471.5.peg.4366 or 411471.5.peg.4383 or 411471.5.peg.4692 or 411471.5.peg.545 or 411471.5.peg.842

70. 10-methyl-3-hydroxy-dodecanoyl-ACP hydro-lyase (3HAD10M12)
   10-methyl-3-hydroxy-dodecanoyl-ACP => 10-methyl-trans-dodec-2-enoyl-ACP + Water  (cytosol)
   Genes: 411471.5.peg.1214 or 411471.5.peg.4287

71. 8-methyl-nonanoyl-ACPmalonyl-[acyl-carrier-protein] C-acyltransferase (decarboxylating) (3OAS8M9)
   8-methyl-nonanoyl-ACP + proton + Malonyl-[acyl-carrier protein] => 10-methyl-3-oxo-undecanoyl-ACP + acyl carrier protein + carbon dioxide  (cytosol)
   Genes: (411471.5.peg.1215 and 411471.5.peg.1219) or (411471.5.peg.4288 and 411471.5.peg.4292)

72. 10-methyl-3-oxo-undecanoyl-ACPNADP+ oxidoreductase (3OAR10M11)
   10-methyl-3-oxo-undecanoyl-ACP + proton + Nicotinamide adenine dinucleotide phosphate - reduced <=> 10-methyl-3-hydroxy-undecanoyl-ACP + Nicotinamide adenine dinucleotide phosphate  (cytosol)
   Genes: 411471.5.peg.1216 or 411471.5.peg.1293 or 411471.5.peg.1310 or 411471.5.peg.1637 or 411471.5.peg.3588 or 411471.5.peg.3886 or 411471.5.peg.4289 or 411471.5.peg.4366 or 411471.5.peg.4383 or 411471.5.peg.4692 or 411471.5.peg.545 or 411471.5.peg.842

73. 10-methyl-3-hydroxy-undecanoyl-ACP hydro-lyase (3HAD10M11)
   10-methyl-3-hydroxy-undecanoyl-ACP => 10-methyl-trans-undec-2-enoyl-ACP + Water  (cytosol)
   Genes: 411471.5.peg.1214 or 411471.5.peg.4287

74. 9-methyl-decanoyl-ACPmalonyl-[acyl-carrier-protein] C-acyltransferase (decarboxylating) (3OAS9M10)
   9-methyl-decanoyl-ACP + proton + Malonyl-[acyl-carrier protein] => 11-methyl-3-oxo-dodecanoyl-ACP + acyl carrier protein + carbon dioxide  (cytosol)
   Genes: (411471.5.peg.1215 and 411471.5.peg.1219) or (411471.5.peg.4288 and 411471.5.peg.4292)

75. 11-methyl-3-oxo-dodecanoyl-ACPNADP+ oxidoreductase (3OAR11M12)
   11-methyl-3-oxo-dodecanoyl-ACP + proton + Nicotinamide adenine dinucleotide phosphate - reduced <=> 11-methyl-3-hydroxy-dodecanoyl-ACP + Nicotinamide adenine dinucleotide phosphate  (cytosol)
   Genes: 411471.5.peg.1216 or 411471.5.peg.1293 or 411471.5.peg.1310 or 411471.5.peg.1637 or 411471.5.peg.3588 or 411471.5.peg.3886 or 411471.5.peg.4289 or 411471.5.peg.4366 or 411471.5.peg.4383 or 411471.5.peg.4692 or 411471.5.peg.545 or 411471.5.peg.842

76. 11-methyl-3-hydroxy-dodecanoyl-ACP hydro-lyase (3HAD11M12)
   11-methyl-3-hydroxy-dodecanoyl-ACP => 11-methyl-trans-dodec-2-enoyl-ACP + Water  (cytosol)
   Genes: 411471.5.peg.1214 or 411471.5.peg.4287

77. 3-hydroxyacyl-CoA ((R)-3-hydroxybutanoyl-CoA) (ECOAH1R)
   (R)-3-hydroxybutanoyl-CoA(4-) <=> crotonoyl-CoA(4-) + Water  (cytosol)
   Genes: 411471.5.peg.2492 or 411471.5.peg.3228

78. 3-hydroxyacyl-CoA dehydratase (3-hydroxybutanoyl-CoA) (ECOAH1), EC 4.2.1.150, 4.2.1.17, 4.2.1.55
   (S)-3-hydroxybutanoyl-CoA(4-) <=> crotonoyl-CoA(4-) + Water  (cytosol)

79. fatty-acid--CoA ligase (tetradecanoate) (FACOAL140)
   ATP + Coenzyme A + tetradecanoate (n-C14:0) <=> AMP + Diphosphate + Tetradecanoyl-CoA (n-C14:0CoA)  (cytosol)
   Genes: 411471.5.peg.1814 or 411471.5.peg.4894

80. fatty-acid--CoA ligase (hexadecanoate) (FACOAL160), EC 6.2.1.3
   ATP + Coenzyme A + Hexadecanoate (n-C16:0) <=> AMP + Palmitoyl-CoA (n-C16:0CoA) + Diphosphate  (cytosol)
   Genes: 411471.5.peg.1814 or 411471.5.peg.4894

81. Fatty-Acid- Coenzyme A Ligase (Hexadecenoate) (FACOAL161)
   ATP + Coenzyme A + Hexadecenoate (n-C16:1) <=> AMP + Hexadecenoyl-CoA (n-C16:1CoA) + Diphosphate  (cytosol)
   Genes: 411471.5.peg.1814 or 411471.5.peg.4894

82. fatty-acid--CoA ligase (octadecanoate) (FACOAL180), EC 6.2.1.3
   ATP + Coenzyme A + octadecanoate (n-C18:0) <=> AMP + Diphosphate + Stearoyl-CoA (n-C18:0CoA)  (cytosol)
   Genes: 411471.5.peg.1814 or 411471.5.peg.4894

83. fatty-acid--CoA ligase (octadecenoate) (FACOAL181)
   ATP + Coenzyme A + octadecenoate (n-C18:1) <=> AMP + Octadecenoyl-CoA (n-C18:1CoA) + Diphosphate  (cytosol)
   Genes: 411471.5.peg.1814 or 411471.5.peg.4894

84. fatty-acid--CoA ligase (ANTEISO15) (FACOALAI15)
   ATP + Coenzyme A + Fatty acid (Anteiso-C15:0) <=> fa4coa,Anteiso-C15:0 CoA Anteisopentadecanoyl-CoA + AMP + Diphosphate  (cytosol)
   Genes: 411471.5.peg.1814 or 411471.5.peg.4894

85. fatty-acid--CoA ligase (ANTEISO17) (FACOALAI17)
   ATP + Coenzyme A + Fatty acid (Anteiso-C17:0) <=> fa12coa,Anteiso-C17:0 CoA Anteisoheptadecanoyl-CoA + AMP + Diphosphate  (cytosol)
   Genes: 411471.5.peg.1814 or 411471.5.peg.4894

86. fatty-acid--CoA ligase (ISO14) (FACOALI14)
   ATP + Coenzyme A + Fatty acid (Iso-C14:0) <=> AMP + fa1coa,Iso-C14:0 CoA Isotetradecanoyl-CoA + Diphosphate  (cytosol)
   Genes: 411471.5.peg.1814 or 411471.5.peg.4894

87. fatty-acid--CoA ligase (ISO15) (FACOALI15)
   ATP + Coenzyme A + Fatty acid (Iso-C15:0) <=> AMP + fa3coa,Iso-C15:0 CoA Isopentadecanoyl-CoA + Diphosphate  (cytosol)
   Genes: 411471.5.peg.1814 or 411471.5.peg.4894

88. fatty-acid--CoA ligase (ISO16) (FACOALI16)
   ATP + Coenzyme A + Fatty acid (iso-C16:0) <=> AMP + fa6coa,Iso-C16:0 CoA Isohexadecanoyl-CoA + Diphosphate  (cytosol)
   Genes: 411471.5.peg.1814 or 411471.5.peg.4894

89. fatty-acid--CoA ligase (ISO17) (FACOALI17)
   ATP + Coenzyme A + Fatty acid (Iso-C17:0) <=> AMP + fa11coa, Iso-C17:0 CoA Isoheptadecanoyl-CoA + Diphosphate  (cytosol)
   Genes: 411471.5.peg.1814 or 411471.5.peg.4894

90. 3-hydroxyacyl-CoA dehydrogenase (acetoacetyl-CoA) (HACD1), EC 1.1.1.35
   Acetoacetyl-CoA + proton + Nicotinamide adenine dinucleotide - reduced <=> (S)-3-hydroxybutanoyl-CoA(4-) + Nicotinamide adenine dinucleotide  (cytosol)
   Genes: 411471.5.peg.2493 or 411471.5.peg.3229

91. 3-hydroxyacyl-CoA dehydrogenase (3-oxohexanoyl-CoA) (HACD2), EC 1.1.1.211, 1.1.1.35
   3-Oxohexanoyl-CoA + proton + Nicotinamide adenine dinucleotide - reduced <=> (S)-3-Hydroxyhexanoyl-CoA + Nicotinamide adenine dinucleotide  (cytosol)
   Genes: 411471.5.peg.2493 or 411471.5.peg.3229

92. 3-hydroxyacyl-CoA dehydrogenase (3-oxooctanoyl-CoA) (HACD3), EC 1.1.1.211, 1.1.1.35
   3-Oxooctanoyl-CoA + proton + Nicotinamide adenine dinucleotide - reduced <=> (S)-3-Hydroxyoctanoyl-CoA + Nicotinamide adenine dinucleotide  (cytosol)
   Genes: 411471.5.peg.2493 or 411471.5.peg.3229

93. 3-hydroxyacyl-CoA dehydrogenase (3-oxodecanoyl-CoA) (HACD4), EC 1.1.1.211, 1.1.1.35
   3-Oxodecanoyl-CoA + proton + Nicotinamide adenine dinucleotide - reduced <=> (S)-3-Hydroxydecanoyl-CoA + Nicotinamide adenine dinucleotide  (cytosol)
   Genes: 411471.5.peg.2493 or 411471.5.peg.3229

94. 3-hydroxyacyl-CoA dehydrogenase (3-oxododecanoyl-CoA) (HACD5), EC 1.1.1.211, 1.1.1.35
   3-Oxododecanoyl-CoA + proton + Nicotinamide adenine dinucleotide - reduced <=> (S)-3-Hydroxydodecanoyl-CoA + Nicotinamide adenine dinucleotide  (cytosol)
   Genes: 411471.5.peg.2493 or 411471.5.peg.3229

95. 3-hydroxyacyl-CoA dehydrogenase (3-oxotetradecanoyl-CoA) (HACD6), EC 1.1.1.211, 1.1.1.35
   3-Oxotetradecanoyl-CoA + proton + Nicotinamide adenine dinucleotide - reduced <=> (S)-3-Hydroxytetradecanoyl-CoA + Nicotinamide adenine dinucleotide  (cytosol)
   Genes: 411471.5.peg.2493 or 411471.5.peg.3229

96. 3-hydroxyacyl-CoA dehydrogenase (3-oxohexadecanoyl-CoA) (HACD7), EC 1.1.1.211, 1.1.1.35
   3-oxopalmitoyl-CoA(4-) + proton + Nicotinamide adenine dinucleotide - reduced <=> (S)-3-Hydroxyhexadecanoyl-CoA + Nicotinamide adenine dinucleotide  (cytosol)
   Genes: 411471.5.peg.2493 or 411471.5.peg.3229

97. 3-hydroxyacyl-CoA dehydrogenase (2-Methylacetoacetyl-CoA) (HACD9), EC 1.1.1.178, 1.1.1.35
   (2S,3S)-3-hydroxy-2-methylbutanoyl-CoA(4-) + Nicotinamide adenine dinucleotide <=> 2-methylacetoacetyl-CoA(4-) + proton + Nicotinamide adenine dinucleotide - reduced  (cytosol)
   Genes: 411471.5.peg.2493 or 411471.5.peg.3229

98. 3-hydroxyadipyl-CoA dehydrogenase (NADH) (HADPCOADH3), EC 1.1.1.157, 1.1.1.35
   (3S)-3-Hydroxyadipyl-CoA + Nicotinamide adenine dinucleotide => proton + Nicotinamide adenine dinucleotide - reduced + 3-Oxoadipyl-CoA  (cytosol)
   Genes: 411471.5.peg.2493 or 411471.5.peg.3229

99. beta-ketoacyl-ACP synthase (KAS14), EC 2.3.1.-, 2.3.1.179, 2.3.1.180
   Acetyl-ACP + proton + Malonyl-[acyl-carrier protein] => acyl carrier protein + Acetoacetyl-ACP + carbon dioxide  (cytosol)
   Genes: (411471.5.peg.1215 and 411471.5.peg.1219) or (411471.5.peg.4288 and 411471.5.peg.4292)

100. 3-oxoacyl-[acyl-carrier-protein] reductase (n-C4:0) (3OAR40), EC 1.1.1.100
   Acetoacetyl-ACP + proton + Nicotinamide adenine dinucleotide phosphate - reduced <=> (3R)-3-Hydroxyacyl-[acyl-carrier protein] + Nicotinamide adenine dinucleotide phosphate  (cytosol)
   Genes: 411471.5.peg.1216 or 411471.5.peg.1293 or 411471.5.peg.1310 or 411471.5.peg.1637 or 411471.5.peg.3588 or 411471.5.peg.3886 or 411471.5.peg.4289 or 411471.5.peg.4366 or 411471.5.peg.4383 or 411471.5.peg.4692 or 411471.5.peg.545 or 411471.5.peg.842

101. 3-hydroxyacyl-[acyl-carrier-protein] dehydratase (n-C4:0) (3HAD40), EC 4.2.1.58
   (3R)-3-Hydroxyacyl-[acyl-carrier protein] => But-2-enoyl-[acyl-carrier protein] + Water  (cytosol)
   Genes: 411471.5.peg.1214 or 411471.5.peg.4287

102. 3-hydroxy-palmetoyl-ACP synthesis (KAS_HP)
   2 proton + Malonyl-[acyl-carrier protein] + Myristoyl-ACP (n-C14:0ACP) + Nicotinamide adenine dinucleotide phosphate - reduced => R-3-hydroxypalmitoyl-[acyl-carrier protein] + acyl carrier protein + carbon dioxide + Nicotinamide adenine dinucleotide phosphate  (cytosol)